One subsystem of Path2Models BMID000000141698, a genome-scale metabolic model of Haemophilus influenzae F3031: 5 reactions and 11 genes.
The model assigns no subsystems; reactions are grouped by the KEGG pathway of their KEGG reaction, so a group may be only a fragment of its pathway. Arrows are two-way because the pipeline did not curate directions.

1. R03898, EC 4.2.1.35
   H2O + citraconate(2-) <-> D-erythro-3-methylmalate(2-)  (intracellular)
   Genes: HIBPF12590 or HIBPF12600
   KEGG R03898

2. (2R,3S)-3-methylmalate:NAD+ oxidoreductase, EC 1.1.1.85, 1.1.1.n5
   NADH(2-) + CO(2) + 2-oxobutanoate <-> D-erythro-3-methylmalate(2-) + NAD(+)  (intracellular)
   Genes: HIBPF12610
   KEGG R00994

3. (R)-2-Methylmalate hydro-lyase, EC 4.2.1.35
   H2O + citraconate(2-) <-> D-citramalate(2-)  (intracellular)
   Genes: HIBPF12590 or HIBPF12600
   KEGG R03896

4. pyruvate:pyruvate acetaldehydetransferase (decarboxylating), EC 2.2.1.6, 4.1.3.18
   H(+) + 2 pyruvate <-> CO(2) + 2-acetyllactate  (intracellular)
   Genes: HIBPF09870 or HIBPF09880 or HIBPF15700 or MetaCyc_GJN7_894_MONOMER or MetaCyc_GJN7_895_MONOMER or MetaCyc_GJN7_1420_MONOMER
   KEGG R00006, R00226

5. Itaconate:CoA ligase (ADP-forming), EC 6.2.1.5
   CoA + itaconate(2-) + ATP <-> itaconyl-CoA(5-) + ADP + phosphate  (intracellular)
   Genes: HIBPF10670 or HIBPF10680
   KEGG R02404

Genes: HIBPF12590, HIBPF12600, HIBPF12610, HIBPF09870, HIBPF09880, HIBPF15700, MetaCyc_GJN7_894_MONOMER, MetaCyc_GJN7_895_MONOMER, MetaCyc_GJN7_1420_MONOMER, HIBPF10670, HIBPF10680

Subsystem: C5-Branched dibasic acid metabolism